A KEGG organism pathway
Organism: Brucella abortus bv. 2 86/8/59 (Prokaryotes > Bacteria > Alphaproteobacteria > Brucella)
Projected from a reference pathway through KEGG orthologs, so not all of it need apply to this organism.

Reaction sequence 1:
1. Nitrate <=> Nitrite. Nitrite + Acceptor + H2O <=> Nitrate + Reduced acceptor (R00798, EC 1.7.99.-). Catalysed by nitrate reductase / nitrite oxidoreductase, alpha subunit: DK55_2851; nitrate reductase / nitrite oxidoreductase, beta subunit: narH (DK55_2852); nitrate reductase gamma subunit: narI (DK55_2854).
2. Nitrite => Nitric oxide. Nitric oxide + H2O + Ferricytochrome c <=> Nitrite + Ferrocytochrome c + H+ (R00783, EC 1.7.2.1). Catalysed by nitrite reductase (NO-forming): nirK (DK55_2887). Alternatively: Nitric oxide + H2O + Oxidized azurin <=> Nitrite + Reduced azurin + H+ (R00785, EC 1.7.2.1). Catalysed by nitrite reductase (NO-forming): nirK.
3. Nitric oxide => Nitrous oxide. 2 Nitric oxide + 2 Ferrocytochrome c + 2 H+ <=> Nitrous oxide + 2 Ferricytochrome c + H2O (R00294, EC 1.7.2.5). Catalysed by nitric oxide reductase subunit C: norC (DK55_2898); nitric oxide reductase subunit B: norB (DK55_2897).
4. Nitrous oxide => Nitrogen. Nitrogen + 2 Ferricytochrome c + H2O <=> Nitrous oxide + 2 Ferrocytochrome c + 2 H+ (R02804, EC 1.7.2.4). Catalysed by nitrous-oxide reductase: nosZ (DK55_2874).

Further reactions:
Nitrate => Nitrite. Nitrate + Hydroquinone <=> Nitrite + Quinone + H2O (R09497, EC 1.7.5.1). Catalysed by nitrate reductase / nitrite oxidoreductase, alpha subunit: DK55_2851; nitrate reductase / nitrite oxidoreductase, beta subunit: narH; nitrate reductase gamma subunit: narI.
Ammonia => L-Glutamine. ATP + L-Glutamate + Ammonia <=> ADP + Orthophosphate + L-Glutamine (R00253, EC 6.3.1.2). Catalysed by glutamine synthetase: glnA (DK55_1010), DK55_2457, DK55_2488.
L-Glutamate <=> Ammonia. L-Glutamate + NAD+ + H2O <=> 2-Oxoglutarate + Ammonia + NADH + H+ (R00243, EC 1.4.1.2). Catalysed by glutamate dehydrogenase: DK55_1767.
L-Glutamate <=> Ammonia. L-Glutamate + NADP+ + H2O <=> 2-Oxoglutarate + Ammonia + NADPH + H+ (R00248, EC 1.4.1.13, 1.4.1.4). Catalysed by glutamate dehydrogenase (NADP+): gdhA (DK55_240); glutamate synthase (NADPH) large chain: DK55_3158; glutamate synthase (NADPH) small chain: gltD (DK55_3159).
L-Glutamine => L-Glutamate. 2 L-Glutamate + NADP+ <=> L-Glutamine + 2-Oxoglutarate + NADPH + H+ (R00114, EC 1.4.1.13). Catalysed by glutamate synthase (NADPH) large chain: DK55_3158; glutamate synthase (NADPH) small chain: gltD.
CO2 => HCO3-. HCO3- + H+ <=> CO2 + H2O (R10092, EC 4.2.1.1). Catalysed by carbonic anhydrase: DK55_1775, DK55_2436; carbonic anhydrase: DK55_1257.
2-Nitropropane => Nitrite. Ethylnitronate + Oxygen + Reduced FMN <=> Acetaldehyde + Nitrite + FMN + H2O (R00025, EC 1.13.12.16). Catalysed by nitronate monooxygenase: DK55_2394.

Other genes on the map:
narK (DK55_2850): nitrite transporter family protein [K02575]

This pathway is Nitrogen metabolism - Brucella abortus bv. 2 86/8/59.
KEGG pathway babo00910
Class: Metabolism > Energy metabolism

The biological process of the nitrogen cycle is a complex interplay among different microorganisms catalyzing different reactions, where nitrogen is found in various oxidation states ranging from +5 in nitrate to -3 in ammonia. The core nitrogen cycle involves four reduction pathways and two oxidation pathways. Nitrogen fixation is the process of reducing atmospheric molecular nitrogen to ammonia, a biologically useful reduced form incorporated into amino acids and other vital compounds. The ability of fixing atmospheric nitrogen by the nitrogenase enzyme complex is present in restricted prokaryotes (diazotrophs). The other reduction pathways are assimilatory nitrate reduction and dissimilatory nitrate reduction both for conversion to ammonia, and denitrification. Denitrification is a respiration in which nitrate or nitrite is reduced as a terminal electron acceptor under low oxygen or anoxic conditions, producing gaseous nitrogen compounds (N2, NO and N2O) to the atmosphere. The two oxidation pathways are nitrification and anaerobic ammonium oxidation (anammox). Nitrification is the oxidation of ammonia (NH3) with oxygen into nitrite followed by the oxidation of nitrite into nitrate. The first step is performed by ammonia-oxidizing microorganisms (e.g., Nitrosomonas and Nitrosococcus) and the second step by nitrite-oxidizing microorganisms (e.g., Nitrobacter). Anammox is a biochemical process of oxidizing ammonium (NH4+) into dinitrogen gas (N2) using nitrite as an electron acceptor. It occurs in the anammoxosome, a membrane bound compartment inside the cytoplasm, of anammox bacteria (e.g., Planctomycetes).

Modules complete in this genome:
Denitrification, nitrate => nitrogen (M00529)
